One subsystem of (lab-lla)-(iLLA516).seqplus (SystemsBioinformatics/cbmpy-metadraft-templates), a genome-scale metabolic model of an organism or community that the file does not name: 68 reactions and 75 genes.
The model file names no subsystems; reactions are grouped by the subsystem or pathway that their identifiers have in BiGG, VMH, KEGG or MetaCyc, so a group may be only a fragment of its pathway.

1. D glucose transport via PEPPyr PTS
   Phosphoenolpyruvate [cytosol] + D Glucose [extra_organism] => Pyruvate [cytosol] + D Glucose 6 phosphate [cytosol]
   Genes: (COBRAProtein163 [LLMG_RS03755] or COBRAProtein164 [LLMG_RS03765] or COBRAProtein165 [LLMG_RS03760]) and COBRAProtein21 [LLMG_RS00675] and COBRAProtein22 [LLMG_RS00670]

2. folate transport via proton simport
   Folate [extra_organism] + H [extra_organism] <=> H [cytosol] + Folate [cytosol]

3. R R butanediol transport inout via diffusion reversible
   R R 2 3 Butanediol [cytosol] <=> R R 2 3 Butanediol [extra_organism]

4. thiamine transport via ABC system
   Thiamin [extra_organism] + ATP [cytosol] + H2O [cytosol] => ADP [cytosol] + Phosphate [cytosol] + Thiamin [cytosol] + H [cytosol]

5. N acetylgalactosamine PTS
   N Acetyl D galactosamine [extra_organism] + Phosphoenolpyruvate [cytosol] => Pyruvate [cytosol] + N acetylgalactosamine 6 phosphate [cytosol]
   Genes: COBRAProtein21 [LLMG_RS00675] and COBRAProtein22 [LLMG_RS00670]

6. L tryptophan transport inout via proton symport
   L Tryptophan [extra_organism] + H [extra_organism] <=> L Tryptophan [cytosol] + H [cytosol]

7. mannitol transport via PEPPyr PTS
   D Mannitol [extra_organism] + Phosphoenolpyruvate [cytosol] => Pyruvate [cytosol] + D Mannitol 1 phosphate [cytosol]
   Genes: COBRAProtein473 [LLMG_RS00150] and COBRAProtein21 [LLMG_RS00675] and COBRAProtein474 [LLMG_RS00140] and COBRAProtein22 [LLMG_RS00670]

8. 2 hydroxy 3 methylbutanoate transport
   2 hydroxy 3 methyl butanoate [cytosol] + H [cytosol] => 2 hydroxy 3 methyl butanoate [extra_organism] + H [extra_organism]

9. sucrose transport via PEPPyr PTS
   Sucrose [extra_organism] + Phosphoenolpyruvate [cytosol] => Pyruvate [cytosol] + Sucrose 6 phosphate [cytosol]
   Genes: (COBRAProtein343 [LLMG_RS07195] and COBRAProtein21 [LLMG_RS00675] and COBRAProtein22 [LLMG_RS00670]) or (COBRAProtein21 [LLMG_RS00675] and COBRAProtein22 [LLMG_RS00670])

10. diacetyl diffusion
   Diacetyl [cytosol] <=> Diacetyl [extra_organism]

11. spermidine transport via ABC system, EC 3.6.3.31
   Spermidine [extra_organism] + ATP [cytosol] + H2O [cytosol] => ADP [cytosol] + Spermidine [cytosol] + Phosphate [cytosol] + H [cytosol]
   Genes: COBRAProtein342 [LLMG_RS06730] and COBRAProtein339 [LLMG_RS06715] and COBRAProtein340 [LLMG_RS06720] and COBRAProtein341 [LLMG_RS06725]

12. deoxyribose transport in via proton symporter
   Deoxyribose [extra_organism] + H [extra_organism] => H [cytosol] + Deoxyribose [cytosol]

13. Dihydroxyacetone transport via facilitated diffusion
   Dihydroxyacetone [extra_organism] <=> Dihydroxyacetone [cytosol]

14. L malate transport in via proton symport
   L Malate [extra_organism] + H [extra_organism] => L Malate [cytosol] + H [cytosol]
   Genes: COBRAProtein320 [LLMG_RS08245]

15. 3 methylbutanoic acid transport H symport
   H [cytosol] + 3 methylbutanoic acid [cytosol] <=> H [extra_organism] + 3 methylbutanoic acid [extra_organism]

16. D mannose transport via PEPPyr PTS
   D Mannose [extra_organism] + Phosphoenolpyruvate [cytosol] => D Mannose 6 phosphate [cytosol] + Pyruvate [cytosol]
   Genes: (COBRAProtein163 [LLMG_RS03755] or COBRAProtein164 [LLMG_RS03765] or COBRAProtein165 [LLMG_RS03760]) and COBRAProtein21 [LLMG_RS00675] and COBRAProtein22 [LLMG_RS00670]

17. L phenylalanine transport inout via proton symport
   L Phenylalanine [extra_organism] + H [extra_organism] <=> L Phenylalanine [cytosol] + H [cytosol]

18. L glutamine transport via ABC system, EC 3.6.3.21
   L Glutamine [extra_organism] + ATP [cytosol] + H2O [cytosol] => ADP [cytosol] + Phosphate [cytosol] + L Glutamine [cytosol] + H [cytosol]
   Genes: COBRAProtein484 [LLMG_RS09715] and COBRAProtein485 [LLMG_RS09720]

19. formate transport in via proton symport
   Formate [extra_organism] + H [extra_organism] <=> Formate [cytosol] + H [cytosol]

20. L serine transport inout via proton symport
   L Serine [extra_organism] + H [extra_organism] <=> L Serine [cytosol] + H [cytosol]

21. methanethiol diffusion
   Methanethiol [extra_organism] <=> Methanethiol [cytosol]

22. 2 hydroxy 3 methylpentanoate transport
   H [cytosol] + 2 hydroxy 3 methyl pentanoate [cytosol] => H [extra_organism] + 2 hydroxy 3 methyl pentanoate [extra_organism]

23. sulfate transport in via proton symport
   Sulfate [extra_organism] + H [extra_organism] => Sulfate [cytosol] + H [cytosol]
   Genes: COBRAProtein298 [LLMG_RS00350]

24. L tyrosine transport inout via proton symport
   L Tyrosine [extra_organism] + H [extra_organism] <=> L Tyrosine [cytosol] + H [cytosol]

25. D galactose transport in via proton symport
   D Galactose [extra_organism] + H [extra_organism] => H [cytosol] + D Galactose [cytosol]
   Genes: COBRAProtein78 [LLMG_RS11220]

26. iron II transport via ABC system
   Fe2 [extra_organism] + ATP [cytosol] + H2O [cytosol] => ADP [cytosol] + Fe2 [cytosol] + Phosphate [cytosol] + H [cytosol]
   Genes: COBRAProtein241 [LLMG_RS01055]

27. L threonine transport inout via proton symporter
   L Threonine [extra_organism] + H [extra_organism] <=> L Threonine [cytosol] + H [cytosol]

28. thymidine transport in via proton symport
   Thymidine [extra_organism] + H [extra_organism] => H [cytosol] + Thymidine [cytosol]

29. N Acetyl D glucosamine transport via PEPPyr PTS
   N Acetyl D glucosamine [extra_organism] + Phosphoenolpyruvate [cytosol] => Pyruvate [cytosol] + N Acetyl D glucosamine 6 phosphate [cytosol]
   Genes: (COBRAProtein21 [LLMG_RS00675] and COBRAProtein22 [LLMG_RS00670]) or (COBRAProtein21 [LLMG_RS00675] and COBRAProtein22 [LLMG_RS00670])

30. 2 Aminoethyl phosphonate AEP transport via ABC system
   ATP [cytosol] + 2 Aminoethyl phosphonate [extra_organism] + H2O [cytosol] => ADP [cytosol] + Phosphate [cytosol] + 2 Aminoethyl phosphonate [cytosol] + H [cytosol]
   Genes: (COBRAProtein238 [LLMG_RS01620] and COBRAProtein239 [LLMG_RS01625] and COBRAProtein240 [LLMG_RS01630]) or (COBRAProtein238 [LLMG_RS01620] and COBRAProtein239 [LLMG_RS01625] and COBRAProtein237 [LLMG_RS01635])

31. maltose transport via ABC system, EC 3.6.3.19
   ATP [cytosol] + H2O [cytosol] + Maltose [extra_organism] => ADP [cytosol] + Phosphate [cytosol] + Maltose [cytosol] + H [cytosol]
   Genes: COBRAProtein236 [LLMG_RS03810] and COBRAProtein234 [LLMG_RS03815] and COBRAProtein235 [LLMG_RS03820]

32. D alanine transport inout via proton symport
   D Alanine [extra_organism] + H [extra_organism] <=> D Alanine [cytosol] + H [cytosol]
   Genes: COBRAProtein55 [LLMG_RS01925] or COBRAProtein56 [LLMG_RS01930]

33. D fructose transport via PEPPyr PTS
   D Fructose [extra_organism] + Phosphoenolpyruvate [cytosol] => D Fructose 1 phosphate [cytosol] + Pyruvate [cytosol]
   Genes: ((COBRAProtein163 [LLMG_RS03755] or COBRAProtein164 [LLMG_RS03765] or COBRAProtein165 [LLMG_RS03760]) and COBRAProtein21 [LLMG_RS00675] and COBRAProtein22 [LLMG_RS00670]) or (COBRAProtein162 [LLMG_RS07900] and COBRAProtein21 [LLMG_RS00675] and COBRAProtein22 [LLMG_RS00670])

34. L aspartate transport in via proton symport
   L Aspartate [extra_organism] + H [extra_organism] => H [cytosol] + L Aspartate [cytosol]

35. D methionine transport via ABC system
   ATP [cytosol] + D Methionine [extra_organism] + H2O [cytosol] => ADP [cytosol] + D Methionine [cytosol] + Phosphate [cytosol] + H [cytosol]
   Genes: (COBRAProtein393 [LLMG_RS01755] and COBRAProtein394 [LLMG_RS01760] and COBRAProtein396 [LLMG_RS01730]) or (COBRAProtein393 [LLMG_RS01755] and COBRAProtein395 [LLMG_RS01740] and COBRAProtein394 [LLMG_RS01760]) or (COBRAProtein393 [LLMG_RS01755] and COBRAProtein398 [LLMG_RS01750] and COBRAProtein394 [LLMG_RS01760]) or (COBRAProtein393 [LLMG_RS01755] and COBRAProtein394 [LLMG_RS01760] and COBRAProtein397 [LLMG_RS01735])

36. zinc transport in via ABC system, EC 3.6.3.5
   Zinc [extra_organism] + ATP [cytosol] + H2O [cytosol] => ADP [cytosol] + Phosphate [cytosol] + Zinc [cytosol] + H [cytosol]
   Genes: COBRAProtein329 [LLMG_RS12035] and COBRAProtein327 [LLMG_RS12025] and COBRAProtein328 [LLMG_RS12030]

37. L 2 hydroxyisocaproate transport H symport
   H [cytosol] + L 2 hydroxyisocaproate [cytosol] <=> L 2 hydroxyisocaproate [extra_organism] + H [extra_organism]

38. riboflavin transport in via proton symport
   Riboflavin [extra_organism] + H [extra_organism] => Riboflavin [cytosol] + H [cytosol]

39. trehalose transport via PEPPyr PTS, EC 2.7.1.69
   Trehalose [extra_organism] + Phosphoenolpyruvate [cytosol] => Pyruvate [cytosol] + alpha alpha Trehalose 6 phosphate [cytosol]
   Genes: COBRAProtein88 [LLMG_RS02305] and COBRAProtein21 [LLMG_RS00675] and COBRAProtein22 [LLMG_RS00670]

40. diphosphate transport in via ABC system
   ATP [cytosol] + H2O [cytosol] + Diphosphate [extra_organism] => ADP [cytosol] + Diphosphate [cytosol] + Phosphate [cytosol] + H [cytosol]
   Genes: COBRAProtein190 [LLMG_RS09510] and COBRAProtein191 [LLMG_RS09515] and COBRAProtein188 [LLMG_RS09490] and COBRAProtein189 [LLMG_RS09495] and COBRAProtein192 [LLMG_RS09500] and COBRAProtein193 [LLMG_RS09505]

41. L asparagine transport in via proton symport
   L Asparagine [extra_organism] + H [extra_organism] => L Asparagine [cytosol] + H [cytosol]

42. L isoeucine transport inout via proton symport
   L Isoleucine [extra_organism] + H [extra_organism] <=> H [cytosol] + L Isoleucine [cytosol]
   Genes: COBRAProtein40 [LLMG_RS03390]

43. ATP synthase three protons for one ATP
   Phosphate [cytosol] + ADP [cytosol] + 3 H [extra_organism] <=> ATP [cytosol] + H2O [cytosol] + 2 H [cytosol]
   Genes: COBRAProtein60 [LLMG_RS09745] and COBRAProtein61 [LLMG_RS09750] and COBRAProtein62 [LLMG_RS09730] and COBRAProtein63 [LLMG_RS09735] and COBRAProtein64 [LLMG_RS09740] and COBRAProtein65 [LLMG_RS09765] and COBRAProtein66 [LLMG_RS09760] and COBRAProtein67 [LLMG_RS09755]

44. uracil transport in via proton symport
   Uracil [extra_organism] + H [extra_organism] => H [cytosol] + Uracil [cytosol]
   Genes: COBRAProtein269 [LLMG_RS04555]

45. phosphate transport via ABC system, EC 3.6.3.27
   ATP [cytosol] + H2O [cytosol] + Phosphate [extra_organism] => ADP [cytosol] + 2 Phosphate [cytosol] + H [cytosol]
   Genes: COBRAProtein190 [LLMG_RS09510] and COBRAProtein191 [LLMG_RS09515] and COBRAProtein188 [LLMG_RS09490] and COBRAProtein189 [LLMG_RS09495] and COBRAProtein192 [LLMG_RS09500] and COBRAProtein193 [LLMG_RS09505]

46. Glycerol 3 phosphate phosphate antiporter
   sn Glycerol 3 phosphate [extra_organism] + Phosphate [cytosol] => sn Glycerol 3 phosphate [cytosol] + Phosphate [extra_organism]
   Genes: COBRAProtein435 [LLMG_RS02750]

47. L methionine transport via ABC system
   L Methionine [extra_organism] + ATP [cytosol] + H2O [cytosol] => L Methionine [cytosol] + ADP [cytosol] + Phosphate [cytosol] + H [cytosol]
   Genes: (COBRAProtein393 [LLMG_RS01755] and COBRAProtein394 [LLMG_RS01760] and COBRAProtein397 [LLMG_RS01735]) or (COBRAProtein393 [LLMG_RS01755] and COBRAProtein395 [LLMG_RS01740] and COBRAProtein394 [LLMG_RS01760]) or (COBRAProtein393 [LLMG_RS01755] and COBRAProtein398 [LLMG_RS01750] and COBRAProtein394 [LLMG_RS01760]) or (COBRAProtein393 [LLMG_RS01755] and COBRAProtein394 [LLMG_RS01760] and COBRAProtein396 [LLMG_RS01730])

48. benzaldehyde transport
   Benzaldehyde [cytosol] <=> Benzaldehyde [extra_organism]

49. xanthine transport in via proton symport
   Xanthine [extra_organism] + H [extra_organism] => Xanthine [cytosol] + H [cytosol]
   Genes: COBRAProtein205 [LLMG_RS06815]

50. Galactitol transport via PEPPyr PTS
   Galactitol [extra_organism] + Phosphoenolpyruvate [cytosol] => Pyruvate [cytosol] + Galactitol 1 phosphate [cytosol]
   Genes: COBRAProtein21 [LLMG_RS00675] and COBRAProtein22 [LLMG_RS00670]

51. L leucine transport inout via proton symport
   L Leucine [extra_organism] + H [extra_organism] <=> L Leucine [cytosol] + H [cytosol]
   Genes: COBRAProtein40 [LLMG_RS03390]

52. R acetoin diffusion
   R Acetoin [extra_organism] <=> R Acetoin [cytosol]

53. L glutamate transport via ABC system, EC 3.6.3.21
   L Glutamate [extra_organism] + ATP [cytosol] + H2O [cytosol] => ADP [cytosol] + Phosphate [cytosol] + L Glutamate [cytosol] + H [cytosol]
   Genes: COBRAProtein157 [LLMG_RS09920] and COBRAProtein158 [LLMG_RS09915]

54. putrescine transport via ABC system, EC 3.6.3.31
   ATP [cytosol] + H2O [cytosol] + Putrescine [extra_organism] => ADP [cytosol] + Putrescine [cytosol] + Phosphate [cytosol] + H [cytosol]
   Genes: COBRAProtein342 [LLMG_RS06730] and COBRAProtein339 [LLMG_RS06715] and COBRAProtein340 [LLMG_RS06720] and COBRAProtein341 [LLMG_RS06725]

55. Arginineornithine antiporter
   L Arginine [extra_organism] + L Ornithine [cytosol] <=> L Arginine [cytosol] + L Ornithine [extra_organism]
   Genes: COBRAProtein291 [LLMG_RS11565] or COBRAProtein292 [LLMG_RS11585]

56. L valine transport inout via proton symport
   L Valine [extra_organism] + H [extra_organism] <=> L Valine [cytosol] + H [cytosol]
   Genes: COBRAProtein40 [LLMG_RS03390]

57. L histidine transport in via proton symport
   L Histidine [extra_organism] + H [extra_organism] => H [cytosol] + L Histidine [cytosol]

58. D gluconate transport via proton symport reversible
   D Gluconate [extra_organism] + H [extra_organism] <=> D Gluconate [cytosol] + H [cytosol]
   Genes: COBRAProtein499 [LLMG_RS12395]

59. h2s transport via diffusion
   Hydrogen sulfide [cytosol] <=> Hydrogen sulfide [extra_organism]

60. D ribose transport via ABC system, EC 3.6.3.17
   ATP [cytosol] + H2O [cytosol] + D Ribose [extra_organism] => ADP [cytosol] + H [cytosol] + Phosphate [cytosol] + D Ribose [cytosol]
   Genes: COBRAProtein408 [LLMG_RS04070] and COBRAProtein409 [LLMG_RS04065] and COBRAProtein410 [LLMG_RS04060]

61. manganese transport via ABC system, EC 3.6.3.35
   ATP [cytosol] + H2O [cytosol] + Mn2 [extra_organism] => ADP [cytosol] + Mn2 [cytosol] + Phosphate [cytosol] + H [cytosol]
   Genes: COBRAProtein513 [LLMG_RS05775] and COBRAProtein514 [LLMG_RS05770] and COBRAProtein515 [LLMG_RS05780]

62. glycine betaine transport via ABC system
   Glycine betaine [extra_organism] + ATP [cytosol] + H2O [cytosol] => ADP [cytosol] + Phosphate [cytosol] + Glycine betaine [cytosol] + H [cytosol]
   Genes: (COBRAProtein16 [LLMG_RS05330] and COBRAProtein17 [LLMG_RS05325]) or (COBRAProtein172 [LLMG_RS08550] and COBRAProtein171 [LLMG_RS08555])

63. choline transport via ABC system
   ATP [cytosol] + Choline [extra_organism] + H2O [cytosol] => ADP [cytosol] + Phosphate [cytosol] + H [cytosol] + Choline [cytosol]
   Genes: COBRAProtein172 [LLMG_RS08550] and COBRAProtein171 [LLMG_RS08555]

64. phenylethylalcohol transport
   Phenylethyl alcohol [cytosol] <=> Phenylethyl alcohol [extra_organism]

65. D serine transport inout via proton symport
   D Serine [extra_organism] + H [extra_organism] <=> D Serine [cytosol] + H [cytosol]
   Genes: COBRAProtein55 [LLMG_RS01925] or COBRAProtein56 [LLMG_RS01930]

66. ferrichrome transport via ABC system, EC 3.6.3.30
   Fe3 [extra_organism] + ATP [cytosol] + H2O [cytosol] => ADP [cytosol] + Fe3 [cytosol] + Phosphate [cytosol] + H [cytosol]
   Genes: COBRAProtein242 [LLMG_RS01800] and COBRAProtein243 [LLMG_RS01795] and COBRAProtein244 [LLMG_RS01790] and COBRAProtein245 [LLMG_RS01785]

67. L proline transport out via proton antiport
   L Proline [cytosol] + H [extra_organism] => L Proline [extra_organism] + H [cytosol]

68. L proline transport via ABC system
   ATP [cytosol] + H2O [cytosol] + L Proline [extra_organism] => ADP [cytosol] + H [cytosol] + Phosphate [cytosol] + L Proline [cytosol]
   Genes: COBRAProtein16 [LLMG_RS05330] and COBRAProtein17 [LLMG_RS05325]

Genes: COBRAProtein163, COBRAProtein164, COBRAProtein165, COBRAProtein21, COBRAProtein22, COBRAProtein473, COBRAProtein474, COBRAProtein343, COBRAProtein342, COBRAProtein339, COBRAProtein340, COBRAProtein341, COBRAProtein320, COBRAProtein484, COBRAProtein485, COBRAProtein298, COBRAProtein78, COBRAProtein241, COBRAProtein238, COBRAProtein239, COBRAProtein240, COBRAProtein237, COBRAProtein236, COBRAProtein234, COBRAProtein235, COBRAProtein55, COBRAProtein56, COBRAProtein162, COBRAProtein16, COBRAProtein17, COBRAProtein393, COBRAProtein394, COBRAProtein396, COBRAProtein395, COBRAProtein398, COBRAProtein397, COBRAProtein329, COBRAProtein327, COBRAProtein328, COBRAProtein88, COBRAProtein190, COBRAProtein191, COBRAProtein188, COBRAProtein189, COBRAProtein192, COBRAProtein193, COBRAProtein40, COBRAProtein60, COBRAProtein61, COBRAProtein62, COBRAProtein63, COBRAProtein64, COBRAProtein65, COBRAProtein66, COBRAProtein67, COBRAProtein269, COBRAProtein435, COBRAProtein205, COBRAProtein157, COBRAProtein158, COBRAProtein291, COBRAProtein292, COBRAProtein499, COBRAProtein408, COBRAProtein409, COBRAProtein410, COBRAProtein513, COBRAProtein514, COBRAProtein515, COBRAProtein172, COBRAProtein171, COBRAProtein242, COBRAProtein243, COBRAProtein244, COBRAProtein245

Subsystem: Transport